# 2-Oxocarboxylic acid metabolism - Aeromonas allosaccharophila
KEGG pathway aall01210
Organism: Aeromonas allosaccharophila (Prokaryotes > Bacteria > other Gammaproteobacteria > Aeromonas)
Derived from the reference map by orthology, which does not show that the pathway is active here.
Class: Pathway map

2-Oxocarboxylic acids, also called 2-oxo acids and alpha-keto acids, are the most elementary set of metabolites that includes pyruvate (2-oxopropanoate), 2-oxobutanoate, oxaloacetate (2-oxosuccinate) and 2-oxoglutarate. This diagram illustrates the architecture of chain extension and modification reaction modules for 2-oxocarboxylic acids. The chain extension module RM001 is a tricarboxylic pathway where acetyl-CoA derived carbon is used to extend the chain length by one. The chain modification modules RM002 (including RM032) and RM033, together with a reductive amination step (RC00006 or RC00036), generate basic and branched-chain amino acids, respectively. The modification module RM030 is used in the biosynthesis of glucosinolates, a class of plant secondary metabolites, for conversion to oxime followed by addition of thio-glucose moiety. Furthermore, the chain extension from 2-oxoadipate to 2-oxosuberate is followed by coenzyme B biosynthesis in methonogenic archaea.

Valine/isoleucine biosynthesis, pyruvate => valine / 2-oxobutanoate => isoleucine (module M00019, complete in this genome):
1) Pyruvate => (S)-2-Acetolactate. (S)-2-Acetolactate + CO2 <=> 2 Pyruvate (R00226, EC 2.2.1.6). Catalysed by acetolactate synthase I/II/III large subunit: I6G90_16815, I6G90_19410; acetolactate synthase I/III small subunit: ilvN (I6G90_19415); acetolactate synthase II small subunit: ilvM (I6G90_16820).
2) (S)-2-Acetolactate <=> 3-Hydroxy-3-methyl-2-oxobutanoic acid (R05071, EC 1.1.1.86). Catalysed by ketol-acid reductoisomerase: ilvC (I6G90_16425).
3) 3-Hydroxy-3-methyl-2-oxobutanoic acid => (R)-2,3-Dihydroxy-3-methylbutanoate. (R)-2,3-Dihydroxy-3-methylbutanoate + NADP+ <=> 3-Hydroxy-3-methyl-2-oxobutanoic acid + NADPH + H+ (R04440, EC 1.1.1.86). Catalysed by ketol-acid reductoisomerase: ilvC.
Alternative to steps 2-3: (S)-2-Acetolactate => (R)-2,3-Dihydroxy-3-methylbutanoate. (R)-2,3-Dihydroxy-3-methylbutanoate + NADP+ <=> (S)-2-Acetolactate + NADPH + H+ (R04439, EC 1.1.1.86). Catalysed by ketol-acid reductoisomerase: ilvC.
4) (R)-2,3-Dihydroxy-3-methylbutanoate => 3-Methyl-2-oxobutanoic acid. (R)-2,3-Dihydroxy-3-methylbutanoate <=> 3-Methyl-2-oxobutanoic acid + H2O (R04441, EC 4.2.1.9). Catalysed by dihydroxy-acid dehydratase: ilvD (I6G90_16830).
5) 3-Methyl-2-oxobutanoic acid <=> L-Valine. L-Valine + 2-Oxoglutarate <=> 3-Methyl-2-oxobutanoic acid + L-Glutamate (R01214, EC 2.6.1.42). Catalysed by branched-chain amino acid aminotransferase: I6G90_16825.
6) New starting compound: 2-Oxobutanoate => (S)-2-Aceto-2-hydroxybutanoate. Pyruvate + 2-Oxobutanoate <=> (S)-2-Aceto-2-hydroxybutanoate + CO2 (R08648, EC 2.2.1.6). Catalysed by acetolactate synthase I/II/III large subunit: I6G90_16815, I6G90_19410; acetolactate synthase I/III small subunit: ilvN; acetolactate synthase II small subunit: ilvM.
7) (S)-2-Aceto-2-hydroxybutanoate <=> (R)-3-Hydroxy-3-methyl-2-oxopentanoate (R05069, EC 1.1.1.86). Catalysed by ketol-acid reductoisomerase: ilvC.
8) (R)-3-Hydroxy-3-methyl-2-oxopentanoate => (R)-2,3-Dihydroxy-3-methylpentanoate. (R)-2,3-Dihydroxy-3-methylpentanoate + NADP+ <=> (R)-3-Hydroxy-3-methyl-2-oxopentanoate + NADPH + H+ (R05068, EC 1.1.1.86). Catalysed by ketol-acid reductoisomerase: ilvC.
9) (R)-2,3-Dihydroxy-3-methylpentanoate => (S)-3-Methyl-2-oxopentanoic acid. (R)-2,3-Dihydroxy-3-methylpentanoate <=> (S)-3-Methyl-2-oxopentanoic acid + H2O (R05070, EC 4.2.1.9). Catalysed by dihydroxy-acid dehydratase: ilvD.
10) (S)-3-Methyl-2-oxopentanoic acid <=> L-Isoleucine. L-Isoleucine + 2-Oxoglutarate <=> (S)-3-Methyl-2-oxopentanoic acid + L-Glutamate (R02199, EC 2.6.1.42). Catalysed by branched-chain amino acid aminotransferase: I6G90_16825.

Citrate cycle, first carbon oxidation, oxaloacetate => 2-oxoglutarate (module M00010, complete in this genome):
1) Oxaloacetate + Acetyl-CoA => Citrate. Citrate + CoA <=> Acetyl-CoA + H2O + Oxaloacetate (R00351, EC 2.3.3.1, 2.3.3.5). Catalysed by citrate synthase: I6G90_06090; 2-methylcitrate synthase: prpC (I6G90_05270).
2) Citrate => Isocitrate. Citrate <=> cis-Aconitate + H2O (R01325, EC 4.2.1.3). Catalysed by aconitate hydratase 2 / 2-methylisocitrate dehydratase: acnB (I6G90_13880). Then: Isocitrate <=> cis-Aconitate + H2O (R01900, EC 4.2.1.3). Catalysed by aconitate hydratase 2 / 2-methylisocitrate dehydratase: acnB. Alternatively: Citrate <=> Isocitrate (R01324, EC 4.2.1.3). Catalysed by aconitate hydratase 2 / 2-methylisocitrate dehydratase: acnB.
3) Isocitrate => 2-Oxoglutarate. Isocitrate + NADP+ <=> Oxalosuccinate + NADPH + H+ (R01899, EC 1.1.1.42). Catalysed by isocitrate dehydrogenase: icd (I6G90_08370). Then: Oxalosuccinate <=> 2-Oxoglutarate + CO2 (R00268, EC 1.1.1.42). Catalysed by isocitrate dehydrogenase: icd. Alternatively: Isocitrate + NADP+ <=> 2-Oxoglutarate + CO2 + NADPH + H+ (R00267, EC 1.1.1.42). Catalysed by isocitrate dehydrogenase: icd. Alternatively: Isocitrate + NAD+ <=> 2-Oxoglutarate + CO2 + NADH + H+ (R00709, EC 1.1.1.41). Catalysed by isocitrate dehydrogenase (NAD+): I6G90_11230.

Ornithine biosynthesis, glutamate => ornithine (module M00028, complete in this genome):
1) L-Glutamate => N-Acetyl-L-glutamate. Acetyl-CoA + L-Glutamate <=> CoA + N-Acetyl-L-glutamate (R00259, EC 2.3.1.1). Catalysed by amino-acid N-acetyltransferase: argA (I6G90_07220).
2) N-Acetyl-L-glutamate => N-Acetyl-L-glutamate 5-phosphate. ATP + N-Acetyl-L-glutamate <=> ADP + N-Acetyl-L-glutamate 5-phosphate (R02649, EC 2.7.2.8). Catalysed by acetylglutamate kinase: argB (I6G90_13750).
3) N-Acetyl-L-glutamate 5-phosphate => N-Acetyl-L-glutamate 5-semialdehyde. N-Acetyl-L-glutamate 5-semialdehyde + Orthophosphate + NADP+ <=> N-Acetyl-L-glutamate 5-phosphate + NADPH + H+ (R03443, EC 1.2.1.38). Catalysed by N-acetyl-gamma-glutamyl-phosphate reductase: argC (I6G90_13745).
4) N-Acetyl-L-glutamate 5-semialdehyde => N-Acetylornithine. N-Acetylornithine + 2-Oxoglutarate <=> N-Acetyl-L-glutamate 5-semialdehyde + L-Glutamate (R02283, EC 2.6.1.11). Catalysed by acetylornithine/N-succinyldiaminopimelate aminotransferase: I6G90_10580.
5) N-Acetylornithine => L-Ornithine. N-Acetylornithine + H2O <=> Acetate + L-Ornithine (R00669, EC 3.5.1.16). Catalysed by acetylornithine deacetylase: argE (I6G90_13740).

Leucine biosynthesis, 2-oxoisovalerate => 2-oxoisocaproate (module M00432, complete in this genome):
1) 3-Methyl-2-oxobutanoic acid + Acetyl-CoA => alpha-Isopropylmalate. alpha-Isopropylmalate + CoA <=> Acetyl-CoA + 3-Methyl-2-oxobutanoic acid + H2O (R01213, EC 2.3.3.13). Catalysed by 2-isopropylmalate synthase: leuA (I6G90_19385).
2) alpha-Isopropylmalate => (2R,3S)-3-Isopropylmalate. alpha-Isopropylmalate <=> 2-Isopropylmaleate + H2O (R03968, EC 4.2.1.33). Catalysed by 3-isopropylmalate/(R)-2-methylmalate dehydratase large subunit: leuC (I6G90_19375); 3-isopropylmalate/(R)-2-methylmalate dehydratase small subunit: leuD (I6G90_19370). Then: (2R,3S)-3-Isopropylmalate <=> 2-Isopropylmaleate + H2O (R04001, EC 4.2.1.33). Catalysed by 3-isopropylmalate/(R)-2-methylmalate dehydratase large subunit: leuC; 3-isopropylmalate/(R)-2-methylmalate dehydratase small subunit: leuD.
3) (2R,3S)-3-Isopropylmalate => 4-Methyl-2-oxopentanoate. (2R,3S)-3-Isopropylmalate + NAD+ <=> (2S)-2-Isopropyl-3-oxosuccinate + NADH + H+ (R04426, EC 1.1.1.85). Catalysed by 3-isopropylmalate dehydrogenase: leuB (I6G90_19380). Then: 4-Methyl-2-oxopentanoate + CO2 <=> (2S)-2-Isopropyl-3-oxosuccinate (R01652). Non-enzymatic.

Pyruvate oxidation, pyruvate => acetyl-CoA (module M00307, complete in this genome):
1) Pyruvate + Thiamin diphosphate => 2-(alpha-Hydroxyethyl)thiamine diphosphate. Pyruvate + Thiamin diphosphate <=> 2-(alpha-Hydroxyethyl)thiamine diphosphate + CO2 (R00014, EC 1.2.4.1, 2.2.1.6). Catalysed by pyruvate dehydrogenase E1 component: aceE (I6G90_13910); acetolactate synthase I/II/III large subunit: I6G90_16815, I6G90_19410; acetolactate synthase I/III small subunit: ilvN; acetolactate synthase II small subunit: ilvM.
2) 2-(alpha-Hydroxyethyl)thiamine diphosphate + Enzyme N6-(lipoyl)lysine <=> [Dihydrolipoyllysine-residue acetyltransferase] S-acetyldihydrolipoyllysine + Thiamin diphosphate (R03270, EC 1.2.4.1). Catalysed by pyruvate dehydrogenase E1 component: aceE.
3) [Dihydrolipoyllysine-residue acetyltransferase] S-acetyldihydrolipoyllysine => Acetyl-CoA + Enzyme N6-(dihydrolipoyl)lysine. Acetyl-CoA + Enzyme N6-(dihydrolipoyl)lysine <=> CoA + [Dihydrolipoyllysine-residue acetyltransferase] S-acetyldihydrolipoyllysine (R02569, EC 2.3.1.12). Catalysed by pyruvate dehydrogenase E2 component (dihydrolipoyllysine-residue acetyltransferase): aceF (I6G90_13905).
Alternative to steps 1-3: Pyruvate => Acetyl-CoA. Pyruvate + CoA + NAD+ <=> Acetyl-CoA + CO2 + NADH + H+ (R00209, EC 1.2.1.104). Catalysed by pyruvate dehydrogenase E1 component: aceE; dihydrolipoyl dehydrogenase: lpdA (I6G90_13900); pyruvate dehydrogenase E2 component (dihydrolipoyllysine-residue acetyltransferase): aceF. Alternatively: 2 Reduced ferredoxin + Acetyl-CoA + CO2 + 2 H+ <=> 2 Oxidized ferredoxin + Pyruvate + CoA (R01196, EC 1.2.7.1). Catalysed by pyruvate-ferredoxin/flavodoxin oxidoreductase: nifJ (I6G90_01840). Alternatively: Pyruvate + CoA + Oxidized flavodoxin <=> Acetyl-CoA + CO2 + Reduced flavodoxin (R10866, EC 1.2.8.1). Catalysed by pyruvate-ferredoxin/flavodoxin oxidoreductase: nifJ.
4) Enzyme N6-(dihydrolipoyl)lysine => Enzyme N6-(lipoyl)lysine. Enzyme N6-(dihydrolipoyl)lysine + NAD+ <=> Enzyme N6-(lipoyl)lysine + NADH + H+ (R07618, EC 1.8.1.4). Catalysed by dihydrolipoyl dehydrogenase: lpdA.

Isoleucine biosynthesis, pyruvate => 2-oxobutanoate (module M00535, partly present):
1) Pyruvate => (R)-2-Methylmalate. Reaction R07399. No gene is listed for this step.
2) (R)-2-Methylmalate => 2-Methylmaleate. (R)-2-Methylmalate <=> 2-Methylmaleate + H2O (R03896, EC 4.2.1.35). Catalysed by 3-isopropylmalate/(R)-2-methylmalate dehydratase large subunit: leuC; 3-isopropylmalate/(R)-2-methylmalate dehydratase small subunit: leuD.
3) 2-Methylmaleate => D-erythro-3-Methylmalate. 2-Methylmaleate + H2O <=> D-erythro-3-Methylmalate (R03898, EC 4.2.1.35). Catalysed by 3-isopropylmalate/(R)-2-methylmalate dehydratase large subunit: leuC; 3-isopropylmalate/(R)-2-methylmalate dehydratase small subunit: leuD.
4) D-erythro-3-Methylmalate => 2-Oxobutanoate. 2-Oxobutanoate + CO2 + NADH + H+ <=> D-erythro-3-Methylmalate + NAD+ (R00994, EC 1.1.1.85). Catalysed by 3-isopropylmalate dehydrogenase: leuB.

Further reactions:
L-Aspartate => 4-Phospho-L-aspartate. ATP + L-Aspartate <=> ADP + 4-Phospho-L-aspartate (R00480, EC 2.7.2.4). Catalysed by aspartate kinase: lysC (I6G90_07225), I6G90_18065.
4-Phospho-L-aspartate => L-Aspartate 4-semialdehyde. L-Aspartate 4-semialdehyde + Orthophosphate + NADP+ <=> 4-Phospho-L-aspartate + NADPH + H+ (R02291, EC 1.2.1.11). Catalysed by aspartate-semialdehyde dehydrogenase: asd (I6G90_05730), I6G90_07305.
2-Oxoglutarate <=> L-Glutamate. L-Alanine + 2-Oxoglutarate <=> Pyruvate + L-Glutamate (R00258, EC 2.6.1.2). Catalysed by alanine-synthesizing transaminase: I6G90_08800.
Links 2-Oxoglutarate + L-Phenylalanine and L-Glutamate + Phenylpyruvate. L-Phenylalanine + 2-Oxoglutarate <=> Phenylpyruvate + L-Glutamate (R00694, EC 2.6.1.1). Catalysed by aspartate aminotransferase: I6G90_02805.
Links 2-Oxoglutarate + L-Tyrosine and L-Glutamate + 3-(4-Hydroxyphenyl)pyruvate. L-Tyrosine + 2-Oxoglutarate <=> 3-(4-Hydroxyphenyl)pyruvate + L-Glutamate (R00734, EC 2.6.1.1). Catalysed by aspartate aminotransferase: I6G90_02805.
2-Oxoglutarate => Succinyl-CoA. 2-Oxoglutarate + CoA + NAD+ <=> Succinyl-CoA + CO2 + NADH + H+ (R08549, EC 1.2.1.105). Catalysed by 2-oxoglutarate dehydrogenase E1 component: sucA (I6G90_06060); dihydrolipoyl dehydrogenase: lpdA; 2-oxoglutarate dehydrogenase E2 component (dihydrolipoamide succinyltransferase): odhB (I6G90_06055).
2-Oxoadipate => Glutaryl-CoA. 2-Oxoadipate + CoA + NAD+ <=> Glutaryl-CoA + CO2 + NADH + H+ (R01933, EC 1.2.1.-). Catalysed by dihydrolipoyl dehydrogenase: lpdA; 2-oxoglutarate dehydrogenase E2 component (dihydrolipoamide succinyltransferase): odhB.
2-Oxoadipate <=> L-2-Aminoadipate. L-2-Aminoadipate + 2-Oxoglutarate <=> 2-Oxoadipate + L-Glutamate (R01939, EC 2.6.1.39). Catalysed by 2-aminoadipate transaminase: I6G90_20875.
3-Methyl-2-oxobutanoic acid => 2-Methylpropanoyl-CoA. 3-Methyl-2-oxobutanoic acid + CoA + NAD+ <=> 2-Methylpropanoyl-CoA + CO2 + NADH + H+ (R01210, EC 1.2.1.25). Catalysed by 2-oxoisovalerate dehydrogenase E1 component subunit alpha: pdhA (I6G90_02095); 2-oxoisovalerate dehydrogenase E1 component subunit beta: I6G90_02100; dihydrolipoyl dehydrogenase: lpdA; 2-oxoisovalerate dehydrogenase E2 component (dihydrolipoyl transacylase): I6G90_02105.
2-Oxobutanoate <=> (S)-2-Aminobutanoate. (S)-2-Aminobutanoate + 2-Oxoglutarate <=> 2-Oxobutanoate + L-Glutamate (R10991, EC 2.6.1.42). Catalysed by branched-chain amino acid aminotransferase: I6G90_16825.
(S)-3-Methyl-2-oxopentanoic acid => (S)-2-Methylbutanoyl-CoA. (S)-3-Methyl-2-oxopentanoic acid + CoA + NAD+ <=> (S)-2-Methylbutanoyl-CoA + CO2 + NADH + H+ (R03171, EC 1.2.1.25). Catalysed by 2-oxoisovalerate dehydrogenase E1 component subunit alpha: pdhA; 2-oxoisovalerate dehydrogenase E1 component subunit beta: I6G90_02100; dihydrolipoyl dehydrogenase: lpdA; 2-oxoisovalerate dehydrogenase E2 component (dihydrolipoyl transacylase): I6G90_02105.
Oxaloacetate <=> L-Aspartate. L-Aspartate + 2-Oxoglutarate <=> Oxaloacetate + L-Glutamate (R00355, EC 2.6.1.1). Catalysed by aspartate aminotransferase: I6G90_02805.
alpha-Isopropylmalate => (2R,3S)-3-Isopropylmalate. (2R,3S)-3-Isopropylmalate <=> alpha-Isopropylmalate (R10170, EC 4.2.1.33). Catalysed by 3-isopropylmalate/(R)-2-methylmalate dehydratase large subunit: leuC; 3-isopropylmalate/(R)-2-methylmalate dehydratase small subunit: leuD.
(2R,3S)-3-Isopropylmalate => 4-Methyl-2-oxopentanoate. (2R,3S)-3-Isopropylmalate + NAD+ <=> 4-Methyl-2-oxopentanoate + CO2 + NADH + H+ (R10052, EC 1.1.1.85). Catalysed by 3-isopropylmalate dehydrogenase: leuB.
4-Methyl-2-oxopentanoate <=> L-Leucine. L-Leucine + 2-Oxoglutarate <=> 4-Methyl-2-oxopentanoate + L-Glutamate (R01090, EC 2.6.1.42). Catalysed by branched-chain amino acid aminotransferase: I6G90_16825.
4-Methyl-2-oxopentanoate => 3-Methylbutanoyl-CoA. 4-Methyl-2-oxopentanoate + CoA + NAD+ <=> 3-Methylbutanoyl-CoA + CO2 + NADH + H+ (R01651, EC 1.2.1.25). Catalysed by 2-oxoisovalerate dehydrogenase E1 component subunit alpha: pdhA; 2-oxoisovalerate dehydrogenase E1 component subunit beta: I6G90_02100; dihydrolipoyl dehydrogenase: lpdA; 2-oxoisovalerate dehydrogenase E2 component (dihydrolipoyl transacylase): I6G90_02105.
L-Alanine <=> Pyruvate. L-Alanine + Glyoxylate <=> Pyruvate + Glycine (R00369, EC 2.6.1.-). Catalysed by 2-aminoadipate transaminase: I6G90_20875.
2-(2'-Methylthio)ethylmalic acid <=> 3-(2'-Methylthio)ethylmalic acid (R08620, EC 4.2.1.170). Catalysed by 3-isopropylmalate/(R)-2-methylmalate dehydratase large subunit: leuC.
Links 2-Oxo-5-methylthiopentanoic acid and Homomethionine. 2-Oxo-5-methylthiopentanoic acid + L-Amino acid <=> Homomethionine + 2-Oxo acid (R08622, EC 2.6.1.-). Catalysed by branched-chain amino acid aminotransferase: I6G90_16825.
2-(3'-Methylthio)propylmalic acid <=> 3-(3'-Methylthio)propylmalic acid (R08624, EC 4.2.1.170). Catalysed by 3-isopropylmalate/(R)-2-methylmalate dehydratase large subunit: leuC.
Links 2-Oxo-6-methylthiohexanoic acid and Dihomomethionine. 2-Oxo-6-methylthiohexanoic acid + L-Amino acid <=> Dihomomethionine + 2-Oxo acid (R08626, EC 2.6.1.-). Catalysed by branched-chain amino acid aminotransferase: I6G90_16825.
2-(4'-Methylthio)butylmalic acid <=> 3-(4'-Methylthio)butylmalic acid (R08628, EC 4.2.1.170). Catalysed by 3-isopropylmalate/(R)-2-methylmalate dehydratase large subunit: leuC.
2-(5'-Methylthio)pentylmalic acid <=> 3-(5'-Methylthio)pentylmalic acid (R08634, EC 4.2.1.170). Catalysed by 3-isopropylmalate/(R)-2-methylmalate dehydratase large subunit: leuC.
2-(6'-Methylthio)hexylmalic acid <=> 3-(6'-Methylthio)hexylmalic acid (R08641, EC 4.2.1.170). Catalysed by 3-isopropylmalate/(R)-2-methylmalate dehydratase large subunit: leuC.
2-(7'-Methylthio)heptylmalic acid <=> 3-(7'-Methylthio)heptylmalic acid (R08645, EC 4.2.1.170). Catalysed by 3-isopropylmalate/(R)-2-methylmalate dehydratase large subunit: leuC.

Modules complete in this genome:
Valine/isoleucine biosynthesis, pyruvate => valine / 2-oxobutanoate => isoleucine (M00019)
Ornithine biosynthesis, glutamate => ornithine (M00028)
Citrate cycle, first carbon oxidation, oxaloacetate => 2-oxoglutarate (M00010)
Citrate cycle, second carbon oxidation, 2-oxoglutarate => oxaloacetate (M00011)
Leucine biosynthesis, 2-oxoisovalerate => 2-oxoisocaproate (M00432)
Pyruvate oxidation, pyruvate => acetyl-CoA (M00307)
